Vitamin B6 metabolism in Streptomyces collinus Tu 365
Subsystem of KBase model GCF_000444875.1, a genome-scale metabolic model of Streptomyces collinus Tu 365. It holds 6 reactions and 10 genes.
The model file names no subsystems; reactions are grouped by the subsystem or pathway that their identifiers have in BiGG, VMH, KEGG or MetaCyc, so a group may be only a fragment of its pathway.

reaction | equation | compartment | EC | gene rule | PMID
rxn01331_c0: D-erythrose 4-phosphate:NAD+ oxidoreductase | H2O + NAD + D-Erythrose4-phosphate → NADH + 2 H+ + 4-Phosphoerythronate | cytosol | 1.2.1.72 | B446_RS29755 and B446_RS05120 and B446_RS10090 | -
rxn00208_c0: Pyridoxamine-5'-phosphate:oxygen oxidoreductase (deaminating) | H2O + O2 + Pyridoxamine phosphate → NH3 + Pyridoxal phosphate + H2O2 | cytosol | 1.4.3.5 | B446_RS17170 and B446_RS16990 | -
rxn03446_c0: O-Phospho-4-hydroxy-L-threonine phospho-lyase (adding water) | H2O + 4-(Phosphonooxy)-threonine → Phosphate + 4-Hydroxy-L-threonine | cytosol | 4.2.3.1 | B446_RS17490 and B446_RS25205 | -
rxn05144_c0: Pyridoxal 5-phosphate synthase | L-Glutamine + Glyceraldehyde3-phosphate + D-Ribulose5-phosphate → 3 H2O + Phosphate + Pyridoxal phosphate + L-Glutamate + H+ | cytosol | - | B446_RS07770 or B446_RS07775 | -
rxn03445_c0: O-Phospho-4-hydroxy-L-threonine:2-oxoglutarate aminotransferase | 2-Oxoglutarate + 4-(Phosphonooxy)-threonine ⇌ L-Glutamate + 2-Oxo-3-hydroxy-4-phosphobutanoate | cytosol | 2.6.1.52 | B446_RS17235 | -
rxn00209_c0: Pyridoxine 5-phosphate:oxygen oxidoreductase (deaminating) | O2 + Pyridoxine phosphate → Pyridoxal phosphate + H2O2 | cytosol | 1.4.3.5 | B446_RS17170 and B446_RS16990 | -

Genes: B446_RS29755, B446_RS05120, B446_RS10090, B446_RS17170, B446_RS16990, B446_RS17490, B446_RS25205, B446_RS07770, B446_RS07775, B446_RS17235